A KEGG organism pathway
Organism: Alteromonas sp. OM2203 (Prokaryotes > Bacteria > other Gammaproteobacteria > Alteromonas)
Genes are placed on KEGG's reference pathway by orthology. The organism may not use every step.
Only part of this genome's gene assignments is listed here.

## Reactions
  Succinate <=> Fumarate. Quinone + Succinate <=> Hydroquinone + Fumarate (R02164, EC 1.3.5.1). Catalysed by succinate dehydrogenase flavoprotein subunit: sdhA (ACM0P2_10045); succinate dehydrogenase membrane anchor subunit: sdhD (ACM0P2_10040).
  Pyruvate => (S)-2-Acetolactate. (S)-2-Acetolactate + CO2 <=> 2 Pyruvate (R00226, EC 2.2.1.6). Catalysed by acetolactate synthase I/III small subunit: ilvN (ACM0P2_02150).
  Crotonoyl-CoA => Butanoyl-CoA. Butanoyl-CoA + NAD+ <=> Crotonoyl-CoA + NADH + H+ (R01171, EC 1.3.1.44). Catalysed by enoyl-[acyl-carrier protein] reductase / trans-2-enoyl-CoA reductase (NAD+): fabV (ACM0P2_16825).
  Crotonoyl-CoA <=> (S)-3-Hydroxybutanoyl-CoA. (S)-3-Hydroxybutanoyl-CoA <=> Crotonoyl-CoA + H2O (R03026, EC 4.2.1.17). Catalysed by 3-hydroxyacyl-CoA dehydrogenase / enoyl-CoA hydratase / 3-hydroxybutyryl-CoA epimerase: fadJ (ACM0P2_06480); 3-hydroxyacyl-CoA dehydrogenase / enoyl-CoA hydratase / 3-hydroxybutyryl-CoA epimerase / enoyl-CoA isomerase: fadB (ACM0P2_02580).
  (S)-3-Hydroxybutanoyl-CoA <=> Acetoacetyl-CoA. (S)-3-Hydroxybutanoyl-CoA + NAD+ <=> Acetoacetyl-CoA + NADH + H+ (R01975, EC 1.1.1.35). Catalysed by 3-hydroxyacyl-CoA dehydrogenase / enoyl-CoA hydratase / 3-hydroxybutyryl-CoA epimerase: fadJ; 3-hydroxyacyl-CoA dehydrogenase / enoyl-CoA hydratase / 3-hydroxybutyryl-CoA epimerase / enoyl-CoA isomerase: fadB.
  (S)-3-Hydroxybutanoyl-CoA <=> (R)-3-Hydroxybutanoyl-CoA (R03276, EC 5.1.2.3). Catalysed by 3-hydroxyacyl-CoA dehydrogenase / enoyl-CoA hydratase / 3-hydroxybutyryl-CoA epimerase: fadJ; 3-hydroxyacyl-CoA dehydrogenase / enoyl-CoA hydratase / 3-hydroxybutyryl-CoA epimerase / enoyl-CoA isomerase: fadB.

The pathway described above: Butanoate metabolism - Alteromonas sp. OM2203
KEGG pathway altz00650
Class: Metabolism > Carbohydrate metabolism
